De Novo Triacylglycerol Biosynthesis TG(22:4(7Z,10Z,13Z,16Z)/22:5(7Z,10Z,13Z,16Z,19Z)/18:4(6Z,9Z,12Z,15Z)) (PW140154)

Organism: Mus musculus
Category: Metabolic
Propagated by homology from PW026298

Reactions among these elements
1. Dihydroxyacetone phosphate + NADH => Glycerol 3-phosphate + NAD; catalyst: Glycerol-3-phosphate dehydrogenase [NAD(+)], cytoplasmic (Gpd1)
2. Adrenoyl-CoA + Glycerol 3-phosphate => Coenzyme A + LysoPA(22:4(7Z,10Z,13Z,16Z)/0:0); catalyst: Glycerol-3-phosphate acyltransferase (Gpam)
3. LysoPA(22:4(7Z,10Z,13Z,16Z)/0:0) + Clupanodonoyl-CoA => Coenzyme A + PA(22:4(7Z,10Z,13Z,16Z)/22:5(7Z,10Z,13Z,16Z,19Z)); catalyst: 1-Acyl-sn-glycerol-3-phosphate acyltransferase (Agpat2)
4. PA(22:4(7Z,10Z,13Z,16Z)/22:5(7Z,10Z,13Z,16Z,19Z)) + Water => DG(22:4(7Z,10Z,13Z,16Z)/22:5(7Z,10Z,13Z,16Z,19Z)/0:0) + Phosphate; catalyst: Phosphatidate phosphatase (Lpin1)
5. DG(22:4(7Z,10Z,13Z,16Z)/22:5(7Z,10Z,13Z,16Z,19Z)/0:0) + Stearidonoyl-CoA => TG(22:4(7Z,10Z,13Z,16Z)/22:5(7Z,10Z,13Z,16Z,19Z)/18:4(6Z,9Z,12Z,15Z)) + Coenzyme A; catalyst: Diacylglycerol O-acyltransferase

Proteins
Glycerol-3-phosphate dehydrogenase [NAD(+)], cytoplasmic (Gpd1, P13707); Glycerol-3-phosphate dehydrogenase [NAD(+)], cytoplasmic (Gpd1, Q5DTS5); Glycerol-3-phosphate acyltransferase; 1-acyl-sn-glycerol-3-phosphate acyltransferase

Genes in the diagram
Gpam, Agpat1, Lpin1, Dgat1

Metabolites
Adrenoyl-CoA; Clupanodonoyl-CoA; Coenzyme A; DG(22:4(7Z,10Z,13Z,16Z)/22:5(7Z,10Z,13Z,16Z,19Z)/0:0); Dihydroxyacetone phosphate; Glycerol 3-phosphate; Hydrogen Ion; LysoPA(22:4(7Z,10Z,13Z,16Z)/0:0); NAD; NADH; PA(22:4(7Z,10Z,13Z,16Z)/22:5(7Z,10Z,13Z,16Z,19Z)); Phosphate; Stearidonoyl-CoA; TG(22:4(7Z,10Z,13Z,16Z)/22:5(7Z,10Z,13Z,16Z,19Z)/18:4(6Z,9Z,12Z,15Z)); Water

Summary
A triglyceride (TG, triacylglycerol, TAG, or triacylglyceride) is an ester derived from glycerol and three fatty acids. Triglycerides are the main constituents of body fat in humans and other animals, as well as vegetable fat. They are also present in the blood to enable the bidirectional transference of adipose fat and blood glucose from the liver, and are a major component of human skin oils. (Wikipedia) De novo biosynthesis of triglycerides is also known as the phosphatidic acid pathway, and it is mainly associated with the liver and adipose tissue. All membrane-localized enzymes are coloured dark green in the image. First, dihydroxyacetone phosphate (or glycerone phosphate) from glycolysis is used by the cytosolic enzyme glycerol-3-phosphate dehydrogenase [NAD(+)] to synthesize sn-glycerol 3-phosphate. Second, the mitochondrial outer membrane enzyme glycerol-3-phosphate acyltransferase esterifies an acyl-group to the sn-1 position of sn-glycerol 3-phosphate to form 1-acyl-sn-glycerol 3-phosphate (lysophosphatidic acid or LPA). The next three steps are localized to the endoplasmic reticulum membrane. The enzyme 1-acyl-sn-glycerol-3-phosphate acyltransferase converts LPA into phosphatidic acid (1,2-diacyl-sn-glycerol 3-phosphate) by esterifying an acyl-group to the sn-2 position of the glycerol backbone. Next, magnesium-dependent phosphatidate phosphatase catalyzes the conversion of phosphatidic acid into diacylglycerol. Last, the enzyme diacylglycerol O-acyltransferase synthesizes triacylglycerol from diacylglycerol and a fatty acyl-CoA.